# O-Antigen nucleotide sugar biosynthesis - Staphylococcus xylosus C2a
KEGG pathway sxo00541
Organism: Staphylococcus xylosus C2a (Prokaryotes > Bacteria > Bacilli > Staphylococcus)
The steps and any description are KEGG's general ones. This genome's genes are matched to them by orthology.
Class: Metabolism > Glycan biosynthesis and metabolism

Reactions
* UDP-N-acetyl-2-amino-2-deoxy-D-glucuronate => UDP-2-acetamido-2-deoxy-alpha-D-ribo-hex-3-uluronate. UDP-N-acetyl-2-amino-2-deoxy-D-glucuronate + NAD+ <=> UDP-2-acetamido-2-deoxy-alpha-D-ribo-hex-3-uluronate + NADH + H+ (R10140, EC 1.1.1.335). Catalysed by UDP-N-acetyl-2-amino-2-deoxyglucuronate dehydrogenase: SXYL_01457.
* UDP-N-acetyl-alpha-D-glucosamine <=> UDP-N-acetyl-D-mannosamine (R00420, EC 5.1.3.14). Catalysed by UDP-N-acetylglucosamine 2-epimerase (non-hydrolysing): mnaA (SXYL_00822).
* D-Glucose 1-phosphate <=> UDP-glucose. UTP + D-Glucose 1-phosphate <=> Diphosphate + UDP-glucose (R00289, EC 2.7.7.9). Catalysed by UTP--glucose-1-phosphate uridylyltransferase: gtaB2 (SXYL_02152).
* N-Acetyl-alpha-D-glucosamine 1-phosphate => UDP-N-acetyl-alpha-D-glucosamine. UTP + N-Acetyl-alpha-D-glucosamine 1-phosphate <=> Diphosphate + UDP-N-acetyl-alpha-D-glucosamine (R00416, EC 2.7.7.23). Catalysed by bifunctional UDP-N-acetylglucosamine pyrophosphorylase / glucosamine-1-phosphate N-acetyltransferase: glmU (SXYL_02431).

Other genes on the map
* galE (SXYL_00673): UDP-glucose 4-epimerase [K01784; EC 5.1.3.2]
* manA1 (SXYL_00279): Mannose-6-phosphate isomerase, class I [K01809; EC 5.3.1.8]
* manA2 (SXYL_00787): Mannose-6-phosphate isomerase, class I [K01809; EC 5.3.1.8]
